One subsystem of 262727.7 (emmamglass/PATHGENN), a genome-scale metabolic model of Haemophilus influenzae R2846: 7 reactions and 9 genes.
The model file names no subsystems; reactions are grouped by the subsystem or pathway that their identifiers have in BiGG, VMH, KEGG or MetaCyc, so a group may be only a fragment of its pathway.
Identifiers like xtn:FD63_09970 are KEGG genes, often of other species, which seem to stand in for this genome's matching genes.

1. S-Adenosyl-L-Methionine:Malonyl-Coa O-Methyltransferase, EC 2.1.1.197
   Malonyl-CoA + S-Adenosyl-L-methionine ⇌ Malonyl-CoA methyl ester + S-Adenosyl-homocysteine  (cytosol)
   Genes: xtn:FD63_09970 or hie:R2846_1026

2. Biotin:CoA ligase (AMP-forming), EC 6.2.1.11, 6.3.4.10, 6.3.4.11
   BIOT + ATP → Biotinyl-5-AMP + PPi  (cytosol)
   Genes: hic:NTHIC486_00772

3. Biotinyl-5'-AMP:apo-[carboxylase] ligase (AMP-forming), EC 6.3.4.10, 6.3.4.11, 6.3.4.15
   Apo-[carboxylase] + Biotinyl-5-AMP ⇌ AMP + 2 H+ + Holo-[carboxylase]  (cytosol)
   Genes: hic:NTHIC486_00772

4. Pimelyl-[Acyl-Carrier Protein] Methyl Ester Hydrolase, EC 3.1.1.85
   O-[S-(6-methoxycarbonylhexanoyl)pantetheine-4'-phosphoryl]-L-serine(1-) residue + H2O ⇌ 7-Hydroxy-7-oxoheptanoyl-[acyl-carrier protein] + Methanol  (cytosol)
   Genes: hie:R2846_1027

5. 6-Carboxyhexanoyl-Coa:L-Alanine C-Carboxyhexanoyltransferase (Decarboxylating), EC 2.3.1.47
   Pimeloyl-CoA + L-Alanine + H+ ⇌ 8-Amino-7-oxononanoate + CoA + CO2  (cytosol)
   Genes: hip:CGSHiEE_05345

6. 7,8-diaminonanoate transaminase, EC 2.6.1.62
   S-Adenosyl-L-methionine + 8-Amino-7-oxononanoate ⇌ S-Adenosyl-4-methylthio-2-oxobutanoate + 7-8-Diaminononanoate  (cytosol)
   Genes: hie:R2846_1029

7. 7,8-Diaminononanoate:carbon-dioxide cyclo-ligase, EC 6.3.3.3
   7-8-Diaminononanoate + ATP + CO2 → Dethiobiotin + ADP + Phosphate + 3 H+  (cytosol)
   Genes: hie:R2846_1025 or sgl:SG1466 or hie:R2846_0925

Subsystem: Biotin metabolism